# Cardiolipin Biosynthesis CL(13:0/i-16:0/24:0/24:0) (SMP0272510)

Organism: Mus musculus
Category: Metabolite Pathway / Metabolic

## Reactions among these elements
1. Dihydroxyacetone phosphate + NADH => Glycerol 3-phosphate + NAD; catalysed by Glycerol-3-phosphate dehydrogenase [NAD(+)], cytoplasmic (Gpd1)

## Proteins
Glycerol-3-phosphate dehydrogenase [NAD(+)], cytoplasmic (Gpd1, P13707); Glycerol-3-phosphate dehydrogenase [NAD(+)], cytoplasmic (Gpd1, Q5DTS5); 1-Acyl-sn-glycerol-3-phosphate acyltransferase epsilon (Agpat5, Q9D1E8); 1-acyl-sn-glycerol-3-phosphate acyltransferase epsilon (Agpat5, Q8CGN6); Phosphatidate cytidylyltransferase 2 (Cds2, Q99L43); Phosphatidate cytidylyltransferase 2 (Cds2, Q6NSU1); CDP-diacylglycerol--glycerol-3-phosphate 3-phosphatidyltransferase, mitochondrial (Pgs1, Q8BHF7); CDP-diacylglycerol--glycerol-3-phosphate 3-phosphatidyltransferase, mitochondrial (Pgs1, Q8R4R7); Phosphatidylglycerophosphatase and protein-tyrosine phosphatase 1 (Ptpmt1, Q66GT5); Phosphatidylglycerophosphatase and protein-tyrosine phosphatase 1 (Ptpmt1, Q9D622); Glycerol-3-phosphate acyltransferase; Cardiolipin synthase

## Genes in the diagram
Gpam, Crls1

## Metabolites
CDP-DG(24:0/24:0); Coenzyme A; Cytidine monophosphate; Cytidine triphosphate; Dihydroxyacetone phosphate; Glycerol 3-phosphate; Hydrogen Ion; Isohexadecanoyl-CoA; NAD; NADH; PG(16:0/16:0); Phosphate; Pyrophosphate; Tridecanoyl-CoA; Water

## Description
Cardiolipin (CL) is an important component of the inner mitochondrial membrane where it constitutes about 20% of the total lipid composition. It is essential for the optimal function of numerous enzymes that are involved in mitochondrial energy metabolism (Wikipedia). Cardiolipin biosynthesis occurs mainly in the mitochondria, but there also exists an alternative synthesis route for CDP-diacylglycerol that takes place in the endoplasmic reticulum. This second route may supplement this pathway. All membrane-localized enzymes are coloured dark green in the image. First, dihydroxyacetone phosphate (or glycerone phosphate) from glycolysis is used by the cytosolic enzyme glycerol-3-phosphate dehydrogenase [NAD(+)] to synthesize sn-glycerol 3-phosphate. Second, the mitochondrial outer membrane enzyme glycerol-3-phosphate acyltransferase esterifies an acyl-group to the sn-1 position of sn-glycerol 3-phosphate to form 1-acyl-sn-glycerol 3-phosphate (lysophosphatidic acid or LPA). Third, the enzyme 1-acyl-sn-glycerol-3-phosphate acyltransferase converts LPA into phosphatidic acid (PA or 1,2-diacyl-sn-glycerol 3-phosphate) by esterifying an acyl-group to the sn-2 position of the glycerol backbone. PA is then transferred to the inner mitochondrial membrane to continue cardiolipin synthesis. Fourth, magnesium-dependent phosphatidate cytidylyltransferase catalyzes the conversion of PA into CDP-diacylglycerol. Fifth, CDP-diacylglycerol--glycerol-3-phosphate 3-phosphatidyltransferase synthesizes phosphatidylglycerophosphate (PGP). Sixth, phosphatidylglycerophosphatase and protein-tyrosine phosphatase dephosphorylates PGP to form phosphatidylglycerol (PG). Last, cardiolipin synthase catalyzes the synthesis of cardiolipin by transferring a phosphatidyl group from a second CDP-diacylglycerol to PG. It requires a divalent metal cation cofactor.

## References
PMID 3027100, PMID 3755721, PMID 3015943, PMID 1721057, PMID 16682971, PMID 16141072